Drug metabolism in Enterococcus durans FB129 CNAB 4
Subsystem of AGORA2 Enterococcus durans FB129 CNAB 4, a genome-scale metabolic model of Enterococcus durans FB129 CNAB 4, version 2.01. It holds 4 reactions and 2 genes.

1. Chloramphenicol Microbiota nitroreduction (CAP_NR)
   Chloramphenicol + proton + Nicotinamide adenine dinucleotide phosphate - reduced ⇌ Water + Nicotinamide adenine dinucleotide phosphate + Nitrosochloramphenicol  (cytosol)
   Genes: 883162.3.2465.peg

2. Clonazepam Microbiota nitroreduction (CZP_NR)
   Clonazepam + 3 proton + 3 Nicotinamide adenine dinucleotide phosphate - reduced ⇌ 7-Aminoclonazepam + 2 Water + 3 Nicotinamide adenine dinucleotide phosphate  (cytosol)
   Genes: 883162.3.2465.peg

3. Cytidine Deaminase (Gemcitabine) (DFDCYTDD)
   Gemcitabine + Water + proton → 2,2-Difluorodeoxyuridine + Ammonium  (cytosol)
   Genes: 883162.3.1781.peg

4. Nitrazepam Microbiota nitroreduction (NZP_NR)
   3 proton + 3 Nicotinamide adenine dinucleotide phosphate - reduced + Nitrazepam, Benzalin, Neozepam ⇌ 7-Amino Nitrozepam + 2 Water + 3 Nicotinamide adenine dinucleotide phosphate  (cytosol)
   Genes: 883162.3.2465.peg